# Metabolic pathways - Streptacidiphilus sp. P02-A3a (part 1 of 9)
KEGG pathway strh01100
Organism: Streptacidiphilus sp. P02-A3a (Prokaryotes > Bacteria > Actinomycetota > Streptacidiphilus)
Derived from the reference map by orthology, which does not show that the pathway is active here.
Class: Pathway map

Citrate cycle (TCA cycle, Krebs cycle) (module M00009, complete in this genome):
(1) Acetyl-CoA + Oxaloacetate <=> Citrate. Citrate + CoA <=> Acetyl-CoA + H2O + Oxaloacetate (R00351, EC 2.3.3.1). Catalysed by citrate synthase: GXP74_04005, GXP74_07075.
(2) Citrate <=> Isocitrate. Citrate <=> cis-Aconitate + H2O (R01325, EC 4.2.1.3). Catalysed by aconitate hydratase: acnA (GXP74_31495). Then: Isocitrate <=> cis-Aconitate + H2O (R01900, EC 4.2.1.3). Catalysed by aconitate hydratase: acnA. Alternatively: Citrate <=> Isocitrate (R01324, EC 4.2.1.3). Catalysed by aconitate hydratase: acnA.
(3) Isocitrate <=> 2-Oxoglutarate. Isocitrate + NADP+ <=> Oxalosuccinate + NADPH + H+ (R01899, EC 1.1.1.42). Catalysed by isocitrate dehydrogenase: GXP74_25685. Then: Oxalosuccinate <=> 2-Oxoglutarate + CO2 (R00268, EC 1.1.1.42). Catalysed by isocitrate dehydrogenase: GXP74_25685. Alternatively: Isocitrate + NADP+ <=> 2-Oxoglutarate + CO2 + NADPH + H+ (R00267, EC 1.1.1.42). Catalysed by isocitrate dehydrogenase: GXP74_25685.
(4) 2-Oxoglutarate + Enzyme N6-(lipoyl)lysine => [Dihydrolipoyllysine-residue succinyltransferase] S-succinyldihydrolipoyllysine. 2-Oxoglutarate + Thiamin diphosphate <=> 3-Carboxy-1-hydroxypropyl-ThPP + CO2 (R00621, EC 1.2.4.2). Catalysed by multifunctional 2-oxoglutarate metabolism enzyme: GXP74_34440. Then: 3-Carboxy-1-hydroxypropyl-ThPP + Enzyme N6-(lipoyl)lysine <=> [Dihydrolipoyllysine-residue succinyltransferase] S-succinyldihydrolipoyllysine + Thiamin diphosphate (R03316, EC 1.2.4.2). Catalysed by multifunctional 2-oxoglutarate metabolism enzyme: GXP74_34440. Alternatively: 2-Oxoglutarate + Enzyme N6-(lipoyl)lysine <=> [Dihydrolipoyllysine-residue succinyltransferase] S-succinyldihydrolipoyllysine + CO2 (R01700, EC 1.2.4.2). Catalysed by multifunctional 2-oxoglutarate metabolism enzyme: GXP74_34440.
(5) [Dihydrolipoyllysine-residue succinyltransferase] S-succinyldihydrolipoyllysine => Succinyl-CoA + Enzyme N6-(dihydrolipoyl)lysine. Succinyl-CoA + Enzyme N6-(dihydrolipoyl)lysine <=> CoA + [Dihydrolipoyllysine-residue succinyltransferase] S-succinyldihydrolipoyllysine (R02570, EC 2.3.1.61). Catalysed by 2-oxoglutarate dehydrogenase E2 component (dihydrolipoamide succinyltransferase): GXP74_18160; multifunctional 2-oxoglutarate metabolism enzyme: GXP74_34440.
(6) Enzyme N6-(dihydrolipoyl)lysine <=> Enzyme N6-(lipoyl)lysine. Enzyme N6-(dihydrolipoyl)lysine + NAD+ <=> Enzyme N6-(lipoyl)lysine + NADH + H+ (R07618, EC 1.8.1.4). Catalysed by dihydrolipoyl dehydrogenase: lpdA (GXP74_09815), lpdA (GXP74_24930).
  Alternative to steps 4-5: 2-Oxoglutarate <=> Succinyl-CoA. 2 Reduced ferredoxin + Succinyl-CoA + CO2 + 2 H+ <=> 2 Oxidized ferredoxin + 2-Oxoglutarate + CoA (R01197, EC 1.2.7.11, 1.2.7.3). Catalysed by 2-oxoglutarate/2-oxoacid ferredoxin oxidoreductase subunit alpha: GXP74_04280, GXP74_26510; 2-oxoglutarate/2-oxoacid ferredoxin oxidoreductase subunit beta: GXP74_04285, GXP74_26515.
(7) Succinyl-CoA <=> Succinate. ATP + Succinate + CoA <=> ADP + Orthophosphate + Succinyl-CoA (R00405, EC 6.2.1.5). Catalysed by succinyl-CoA synthetase alpha subunit: sucD (GXP74_34840); succinyl-CoA synthetase beta subunit: sucC (GXP74_34845).
(8) Succinate <=> Fumarate. Quinone + Succinate <=> Hydroquinone + Fumarate (R02164, EC 1.3.5.1). Catalysed by succinate dehydrogenase flavoprotein subunit: GXP74_05110, GXP74_19315, GXP74_34685; succinate dehydrogenase iron-sulfur subunit: GXP74_05105, GXP74_19310, GXP74_34690; succinate dehydrogenase cytochrome b subunit: GXP74_19320, sdhC (GXP74_34675); succinate dehydrogenase membrane anchor subunit: GXP74_34680.
(9) Fumarate <=> (S)-Malate. (S)-Malate <=> Fumarate + H2O (R01082, EC 4.2.1.2). Catalysed by fumarate hydratase, class I: GXP74_05005; fumarate hydratase, class II: GXP74_04995.
(10) (S)-Malate <=> Oxaloacetate. (S)-Malate + NAD+ <=> Oxaloacetate + NADH + H+ (R00342, EC 1.1.1.37). Catalysed by malate dehydrogenase: GXP74_34780.

Pentose phosphate pathway (Pentose phosphate cycle) (module M00004, complete in this genome):
(1) beta-D-Glucose 6-phosphate <=> D-Glucono-1,5-lactone 6-phosphate. beta-D-Glucose 6-phosphate + NADP+ <=> D-Glucono-1,5-lactone 6-phosphate + NADPH + H+ (R02736, EC 1.1.1.363, 1.1.1.49). Catalysed by glucose-6-phosphate 1-dehydrogenase: GXP74_23700, GXP74_31130. Alternatively: beta-D-Glucose 6-phosphate + NAD+ <=> D-Glucono-1,5-lactone 6-phosphate + NADH + H+ (R10907, EC 1.1.1.363). Catalysed by glucose-6-phosphate 1-dehydrogenase: GXP74_23700, GXP74_31130.
(2) D-Glucono-1,5-lactone 6-phosphate <=> 6-Phospho-D-gluconate. D-Glucono-1,5-lactone 6-phosphate + H2O <=> 6-Phospho-D-gluconate (R02035, EC 3.1.1.31). Catalysed by 6-phosphogluconolactonase: pgl (GXP74_31140); 6-phosphogluconolactonase: GXP74_13550, GXP74_14700.
(3) 6-Phospho-D-gluconate <=> D-Ribulose 5-phosphate. 6-Phospho-D-gluconate + NADP+ <=> D-Ribulose 5-phosphate + CO2 + NADPH + H+ (R01528, EC 1.1.1.44). Catalysed by 6-phosphogluconate dehydrogenase: gnd (GXP74_00015). Alternatively: 6-Phospho-D-gluconate + NAD+ <=> D-Ribulose 5-phosphate + CO2 + NADH + H+ (R10221, EC 1.1.1.343). Catalysed by 6-phosphogluconate dehydrogenase: gnd.
(4) D-Ribulose 5-phosphate <=> D-Xylulose 5-phosphate (R01529, EC 5.1.3.1). Catalysed by ribulose-phosphate 3-epimerase: rpe (GXP74_11550).
(5) From the product of step 3: D-Ribulose 5-phosphate <=> D-Ribose 5-phosphate. D-Ribose 5-phosphate <=> D-Ribulose 5-phosphate (R01056, EC 5.3.1.6). Catalysed by ribose 5-phosphate isomerase B: GXP74_07580.
(6) D-Ribose 5-phosphate + D-Xylulose 5-phosphate <=> Sedoheptulose 7-phosphate + D-Glyceraldehyde 3-phosphate. Sedoheptulose 7-phosphate + D-Glyceraldehyde 3-phosphate <=> D-Ribose 5-phosphate + D-Xylulose 5-phosphate (R01641, EC 2.2.1.1). Catalysed by transketolase: GXP74_03290, GXP74_06740, GXP74_19640, GXP74_21720, GXP74_31120.
(7) Sedoheptulose 7-phosphate + D-Glyceraldehyde 3-phosphate <=> D-Erythrose 4-phosphate + D-Fructose 6-phosphate (R08575, EC 2.2.1.2). Catalysed by transaldolase: tal (GXP74_31125).
(8) D-Erythrose 4-phosphate + D-Xylulose 5-phosphate <=> D-Fructose 6-phosphate + D-Glyceraldehyde 3-phosphate. D-Fructose 6-phosphate + D-Glyceraldehyde 3-phosphate <=> D-Erythrose 4-phosphate + D-Xylulose 5-phosphate (R01067, EC 2.2.1.1). Catalysed by transketolase: GXP74_03290, GXP74_06740, GXP74_19640, GXP74_21720, GXP74_31120.
(9) D-Fructose 6-phosphate <=> alpha-D-Glucose 6-phosphate. alpha-D-Glucose 6-phosphate <=> D-Fructose 6-phosphate (R13199, EC 5.3.1.9). Catalysed by glucose-6-phosphate isomerase: pgi (GXP74_24450).
(10) alpha-D-Glucose 6-phosphate <=> beta-D-Glucose 6-phosphate (R02739, EC 5.3.1.9). Catalysed by glucose-6-phosphate isomerase: pgi.

Valine/isoleucine biosynthesis, pyruvate => valine / 2-oxobutanoate => isoleucine (module M00019, complete in this genome):
(1) Pyruvate <=> (S)-2-Acetolactate. (S)-2-Acetolactate + CO2 <=> 2 Pyruvate (R00226, EC 2.2.1.6). Catalysed by acetolactate synthase I/II/III large subunit: GXP74_33305; acetolactate synthase I/III small subunit: ilvN (GXP74_33300).
(2) (S)-2-Acetolactate <=> 3-Hydroxy-3-methyl-2-oxobutanoic acid (R05071, EC 1.1.1.86). Catalysed by ketol-acid reductoisomerase: ilvC (GXP74_33295).
(3) 3-Hydroxy-3-methyl-2-oxobutanoic acid => (R)-2,3-Dihydroxy-3-methylbutanoate. (R)-2,3-Dihydroxy-3-methylbutanoate + NADP+ <=> 3-Hydroxy-3-methyl-2-oxobutanoic acid + NADPH + H+ (R04440, EC 1.1.1.86). Catalysed by ketol-acid reductoisomerase: ilvC.
  Alternative to steps 2-3: (S)-2-Acetolactate => (R)-2,3-Dihydroxy-3-methylbutanoate. (R)-2,3-Dihydroxy-3-methylbutanoate + NADP+ <=> (S)-2-Acetolactate + NADPH + H+ (R04439, EC 1.1.1.86). Catalysed by ketol-acid reductoisomerase: ilvC.
(4) (R)-2,3-Dihydroxy-3-methylbutanoate <=> 3-Methyl-2-oxobutanoic acid. (R)-2,3-Dihydroxy-3-methylbutanoate <=> 3-Methyl-2-oxobutanoic acid + H2O (R04441, EC 4.2.1.9). Catalysed by dihydroxy-acid dehydratase: ilvD (GXP74_36770).
(5) 3-Methyl-2-oxobutanoic acid <=> L-Valine. L-Valine + 2-Oxoglutarate <=> 3-Methyl-2-oxobutanoic acid + L-Glutamate (R01214, EC 2.6.1.42). Catalysed by branched-chain amino acid aminotransferase: GXP74_13945, GXP74_33255.
(6) New starting compound: 2-Oxobutanoate <=> (S)-2-Aceto-2-hydroxybutanoate. Pyruvate + 2-Oxobutanoate <=> (S)-2-Aceto-2-hydroxybutanoate + CO2 (R08648, EC 2.2.1.6). Catalysed by acetolactate synthase I/II/III large subunit: GXP74_33305; acetolactate synthase I/III small subunit: ilvN.
(7) (S)-2-Aceto-2-hydroxybutanoate <=> (R)-3-Hydroxy-3-methyl-2-oxopentanoate (R05069, EC 1.1.1.86). Catalysed by ketol-acid reductoisomerase: ilvC.
(8) (R)-3-Hydroxy-3-methyl-2-oxopentanoate => (R)-2,3-Dihydroxy-3-methylpentanoate. (R)-2,3-Dihydroxy-3-methylpentanoate + NADP+ <=> (R)-3-Hydroxy-3-methyl-2-oxopentanoate + NADPH + H+ (R05068, EC 1.1.1.86). Catalysed by ketol-acid reductoisomerase: ilvC.
(9) (R)-2,3-Dihydroxy-3-methylpentanoate <=> (S)-3-Methyl-2-oxopentanoic acid. (R)-2,3-Dihydroxy-3-methylpentanoate <=> (S)-3-Methyl-2-oxopentanoic acid + H2O (R05070, EC 4.2.1.9). Catalysed by dihydroxy-acid dehydratase: ilvD.
(10) (S)-3-Methyl-2-oxopentanoic acid <=> L-Isoleucine. L-Isoleucine + 2-Oxoglutarate <=> (S)-3-Methyl-2-oxopentanoic acid + L-Glutamate (R02199, EC 2.6.1.42). Catalysed by branched-chain amino acid aminotransferase: GXP74_13945, GXP74_33255.

De novo purine biosynthesis, PRPP + glutamine => IMP (module M00048, complete in this genome):
(1) 5-Phospho-alpha-D-ribose 1-diphosphate + L-Glutamine <=> 5-Phosphoribosylamine. 5-Phosphoribosylamine + Diphosphate + L-Glutamate <=> L-Glutamine + 5-Phospho-alpha-D-ribose 1-diphosphate + H2O (R01072, EC 2.4.2.14). Catalysed by amidophosphoribosyltransferase: GXP74_38745.
(2) 5-Phosphoribosylamine <=> 5'-Phosphoribosylglycinamide. ATP + 5-Phosphoribosylamine + Glycine <=> ADP + Orthophosphate + 5'-Phosphoribosylglycinamide (R04144, EC 6.3.4.13). Catalysed by phosphoribosylamine---glycine ligase: purD (GXP74_38815).
(3) 5'-Phosphoribosylglycinamide <=> 5'-Phosphoribosyl-N-formylglycinamide. 10-Formyltetrahydrofolate + 5'-Phosphoribosylglycinamide <=> Tetrahydrofolate + 5'-Phosphoribosyl-N-formylglycinamide (R04325, EC 2.1.2.2). Catalysed by phosphoribosylglycinamide formyltransferase 1: GXP74_34820.
(4) 5'-Phosphoribosyl-N-formylglycinamide <=> 2-(Formamido)-N1-(5'-phosphoribosyl)acetamidine. ATP + 5'-Phosphoribosyl-N-formylglycinamide + L-Glutamine + H2O <=> ADP + Orthophosphate + 2-(Formamido)-N1-(5'-phosphoribosyl)acetamidine + L-Glutamate (R04463, EC 6.3.5.3). Catalysed by phosphoribosylformylglycinamidine synthase subunit PurS: purS (GXP74_38780); phosphoribosylformylglycinamidine synthase subunit PurQ / glutaminase: purQ (GXP74_38775); phosphoribosylformylglycinamidine synthase subunit PurL: purL (GXP74_38770).
(5) 2-(Formamido)-N1-(5'-phosphoribosyl)acetamidine <=> Aminoimidazole ribotide. ATP + 2-(Formamido)-N1-(5'-phosphoribosyl)acetamidine <=> ADP + Orthophosphate + Aminoimidazole ribotide (R04208, EC 6.3.3.1). Catalysed by phosphoribosylformylglycinamidine cyclo-ligase: GXP74_38740.
(6) Aminoimidazole ribotide <=> 5-Carboxyamino-1-(5-phospho-D-ribosyl)imidazole. ATP + Aminoimidazole ribotide + HCO3- <=> ADP + Orthophosphate + 5-Carboxyamino-1-(5-phospho-D-ribosyl)imidazole (R07404, EC 6.3.4.18). Catalysed by 5-(carboxyamino)imidazole ribonucleotide synthase: GXP74_05900.
(7) 5-Carboxyamino-1-(5-phospho-D-ribosyl)imidazole <=> 1-(5-Phospho-D-ribosyl)-5-amino-4-imidazolecarboxylate (R07405, EC 5.4.99.18). Catalysed by 5-(carboxyamino)imidazole ribonucleotide mutase: purE (GXP74_05905).
(8) 1-(5-Phospho-D-ribosyl)-5-amino-4-imidazolecarboxylate <=> 1-(5'-Phosphoribosyl)-5-amino-4-(N-succinocarboxamide)-imidazole. ATP + 1-(5-Phospho-D-ribosyl)-5-amino-4-imidazolecarboxylate + L-Aspartate <=> ADP + Orthophosphate + 1-(5'-Phosphoribosyl)-5-amino-4-(N-succinocarboxamide)-imidazole (R04591, EC 6.3.2.6). Catalysed by phosphoribosylaminoimidazole-succinocarboxamide synthase: GXP74_38800.
(9) 1-(5'-Phosphoribosyl)-5-amino-4-(N-succinocarboxamide)-imidazole <=> 1-(5'-Phosphoribosyl)-5-amino-4-imidazolecarboxamide. 1-(5'-Phosphoribosyl)-5-amino-4-(N-succinocarboxamide)-imidazole <=> Fumarate + 1-(5'-Phosphoribosyl)-5-amino-4-imidazolecarboxamide (R04559, EC 4.3.2.2). Catalysed by adenylosuccinate lyase: GXP74_15395.
(10) 1-(5'-Phosphoribosyl)-5-amino-4-imidazolecarboxamide <=> 1-(5'-Phosphoribosyl)-5-formamido-4-imidazolecarboxamide. 10-Formyltetrahydrofolate + 1-(5'-Phosphoribosyl)-5-amino-4-imidazolecarboxamide <=> Tetrahydrofolate + 1-(5'-Phosphoribosyl)-5-formamido-4-imidazolecarboxamide (R04560, EC 2.1.2.3). Catalysed by phosphoribosylaminoimidazolecarboxamide formyltransferase / IMP cyclohydrolase: GXP74_21985, purH (GXP74_34815).
(11) 1-(5'-Phosphoribosyl)-5-formamido-4-imidazolecarboxamide <=> IMP. IMP + H2O <=> 1-(5'-Phosphoribosyl)-5-formamido-4-imidazolecarboxamide (R01127, EC 3.5.4.10). Catalysed by phosphoribosylaminoimidazolecarboxamide formyltransferase / IMP cyclohydrolase: GXP74_21985, purH.

Glycolysis (Embden-Meyerhof pathway), glucose => pyruvate (module M00001, complete in this genome):
(1) alpha-D-Glucose <=> alpha-D-Glucose 6-phosphate. ATP + alpha-D-Glucose <=> ADP + alpha-D-Glucose 6-phosphate (R01786, EC 2.7.1.2). Catalysed by glucokinase: GXP74_03750, GXP74_10065, GXP74_11205, GXP74_25810, GXP74_26395. Alternatively: Polyphosphate + alpha-D-Glucose <=> Polyphosphate + alpha-D-Glucose 6-phosphate (R02189, EC 2.7.1.63). Catalysed by polyphosphate glucokinase: GXP74_05050.
(2) alpha-D-Glucose 6-phosphate <=> D-Fructose 6-phosphate. Reaction R13199 (pgi), as in step 9 of module M00004.
(3) D-Fructose 6-phosphate <=> D-Fructose 1,6-bisphosphate. ATP + D-Fructose 6-phosphate <=> ADP + D-Fructose 1,6-bisphosphate (R00756, EC 2.7.1.11). Catalysed by ATP-dependent phosphofructokinase / diphosphate-dependent phosphofructokinase: GXP74_10100, GXP74_12740, GXP74_33075.
(4) D-Fructose 1,6-bisphosphate <=> Glycerone phosphate + D-Glyceraldehyde 3-phosphate (R01068, EC 4.1.2.13). Catalysed by fructose-bisphosphate aldolase, class II: GXP74_12860, fbaA (GXP74_38890).
(5) Glycerone phosphate <=> D-Glyceraldehyde 3-phosphate. D-Glyceraldehyde 3-phosphate <=> Glycerone phosphate (R01015, EC 5.3.1.1). Catalysed by triosephosphate isomerase (TIM): GXP74_31185.
(6) D-Glyceraldehyde 3-phosphate <=> 3-Phospho-D-glyceroyl phosphate. D-Glyceraldehyde 3-phosphate + Orthophosphate + NAD+ <=> 3-Phospho-D-glyceroyl phosphate + NADH + H+ (R01061, EC 1.2.1.12). Catalysed by glyceraldehyde 3-phosphate dehydrogenase (phosphorylating): GXP74_22570, gap (GXP74_31195).
(7) 3-Phospho-D-glyceroyl phosphate <=> 3-Phospho-D-glycerate. ATP + 3-Phospho-D-glycerate <=> ADP + 3-Phospho-D-glyceroyl phosphate (R01512, EC 2.7.2.3). Catalysed by phosphoglycerate kinase: GXP74_31190.
(8) 3-Phospho-D-glycerate <=> 2-Phospho-D-glycerate. 2-Phospho-D-glycerate <=> 3-Phospho-D-glycerate (R01518, EC 5.4.2.11). Catalysed by 2,3-bisphosphoglycerate-dependent phosphoglycerate mutase: GXP74_37415.
(9) 2-Phospho-D-glycerate <=> Phosphoenolpyruvate. 2-Phospho-D-glycerate <=> Phosphoenolpyruvate + H2O (R00658, EC 4.2.1.11). Catalysed by enolase 1/2/3: eno (GXP74_04610), eno (GXP74_29905).
(10) Phosphoenolpyruvate <=> Pyruvate. ATP + Pyruvate <=> ADP + Phosphoenolpyruvate (R00200, EC 2.7.1.40). Catalysed by pyruvate kinase: pyk (GXP74_10585), pyk (GXP74_33850).

Histidine biosynthesis, PRPP => histidine (module M00026, complete in this genome):
(1) 5-Phospho-alpha-D-ribose 1-diphosphate <=> 1-(5-Phospho-D-ribosyl)-ATP. 1-(5-Phospho-D-ribosyl)-ATP + Diphosphate <=> ATP + 5-Phospho-alpha-D-ribose 1-diphosphate (R01071, EC 2.4.2.17). Catalysed by ATP phosphoribosyltransferase: GXP74_11675.
(2) 1-(5-Phospho-D-ribosyl)-ATP <=> Phosphoribosyl-AMP. 1-(5-Phospho-D-ribosyl)-ATP + H2O <=> Phosphoribosyl-AMP + Diphosphate (R04035, EC 3.6.1.31). Catalysed by phosphoribosyl-ATP pyrophosphohydrolase: GXP74_11670.
(3) Phosphoribosyl-AMP <=> 5-(5-Phospho-D-ribosylaminoformimino)-1-(5-phosphoribosyl)-imidazole-4-carboxamide. Phosphoribosyl-AMP + H2O <=> 5-(5-Phospho-D-ribosylaminoformimino)-1-(5-phosphoribosyl)-imidazole-4-carboxamide (R04037, EC 3.5.4.19). Catalysed by phosphoribosyl-AMP cyclohydrolase: hisI (GXP74_10480).
(4) 5-(5-Phospho-D-ribosylaminoformimino)-1-(5-phosphoribosyl)-imidazole-4-carboxamide <=> N-(5'-Phospho-D-1'-ribulosylformimino)-5-amino-1-(5''-phospho-D-ribosyl)-4-imidazolecarboxamide (R04640, EC 5.3.1.16). Catalysed by phosphoribosyl isomerase A: priA (GXP74_10460).
(5) N-(5'-Phospho-D-1'-ribulosylformimino)-5-amino-1-(5''-phospho-D-ribosyl)-4-imidazolecarboxamide <=> D-erythro-1-(Imidazol-4-yl)glycerol 3-phosphate. N-(5'-Phospho-D-1'-ribulosylformimino)-5-amino-1-(5''-phospho-D-ribosyl)-4-imidazolecarboxamide + L-Glutamine <=> D-erythro-1-(Imidazol-4-yl)glycerol 3-phosphate + 1-(5'-Phosphoribosyl)-5-amino-4-imidazolecarboxamide + L-Glutamate (R04558, EC 4.3.2.10). Catalysed by imidazole glycerol-phosphate synthase subunit HisF: hisF (GXP74_10470); imidazole glycerol-phosphate synthase subunit HisH: hisH (GXP74_10455).
(6) D-erythro-1-(Imidazol-4-yl)glycerol 3-phosphate <=> 3-(Imidazol-4-yl)-2-oxopropyl phosphate. D-erythro-1-(Imidazol-4-yl)glycerol 3-phosphate <=> 3-(Imidazol-4-yl)-2-oxopropyl phosphate + H2O (R03457, EC 4.2.1.19). Catalysed by imidazoleglycerol-phosphate dehydratase: hisB (GXP74_10445).
(7) 3-(Imidazol-4-yl)-2-oxopropyl phosphate <=> L-Histidinol phosphate. L-Histidinol phosphate + 2-Oxoglutarate <=> 3-(Imidazol-4-yl)-2-oxopropyl phosphate + L-Glutamate (R03243, EC 2.6.1.9). Catalysed by histidinol-phosphate aminotransferase: hisC (GXP74_00395), GXP74_10440, GXP74_30845.
(8) L-Histidinol phosphate <=> L-Histidinol. L-Histidinol phosphate + H2O <=> L-Histidinol + Orthophosphate (R03013, EC 3.1.3.15). Catalysed by histidinol-phosphatase: hisN (GXP74_05595).
(9) L-Histidinol <=> L-Histidinal. L-Histidinol + NAD+ <=> L-Histidinal + NADH + H+ (R03012, EC 1.1.1.23). Catalysed by histidinol dehydrogenase: hisD (GXP74_10435).
(10) L-Histidinal <=> L-Histidine. L-Histidinal + H2O + NAD+ <=> L-Histidine + NADH + H+ (R01163, EC 1.1.1.23). Catalysed by histidinol dehydrogenase: hisD.

Lysine biosynthesis, succinyl-DAP pathway, aspartate => lysine (module M00016, complete in this genome):
(1) L-Aspartate <=> 4-Phospho-L-aspartate. ATP + L-Aspartate <=> ADP + 4-Phospho-L-aspartate (R00480, EC 2.7.2.4). Catalysed by aspartate kinase: GXP74_01820.
(2) 4-Phospho-L-aspartate <=> L-Aspartate 4-semialdehyde. L-Aspartate 4-semialdehyde + Orthophosphate + NADP+ <=> 4-Phospho-L-aspartate + NADPH + H+ (R02291, EC 1.2.1.11). Catalysed by aspartate-semialdehyde dehydrogenase: GXP74_00375.
(3) L-Aspartate 4-semialdehyde <=> (2S,4S)-4-Hydroxy-2,3,4,5-tetrahydrodipicolinate. L-Aspartate 4-semialdehyde + Pyruvate <=> (2S,4S)-4-Hydroxy-2,3,4,5-tetrahydrodipicolinate + H2O (R10147, EC 4.3.3.7). Catalysed by 4-hydroxy-tetrahydrodipicolinate synthase: GXP74_26400, dapA (GXP74_32210), dapA (GXP74_32510).
(4) (2S,4S)-4-Hydroxy-2,3,4,5-tetrahydrodipicolinate <=> 2,3,4,5-Tetrahydrodipicolinate. 2,3,4,5-Tetrahydrodipicolinate + NAD+ + H2O <=> (2S,4S)-4-Hydroxy-2,3,4,5-tetrahydrodipicolinate + NADH + H+ (R04198, EC 1.17.1.8). Catalysed by 4-hydroxy-tetrahydrodipicolinate reductase: GXP74_32530. Alternatively: 2,3,4,5-Tetrahydrodipicolinate + NADP+ + H2O <=> (2S,4S)-4-Hydroxy-2,3,4,5-tetrahydrodipicolinate + NADPH + H+ (R04199, EC 1.17.1.8). Catalysed by 4-hydroxy-tetrahydrodipicolinate reductase: GXP74_32530.
(5) 2,3,4,5-Tetrahydrodipicolinate <=> N-Succinyl-2-L-amino-6-oxoheptanedioate. Succinyl-CoA + 2,3,4,5-Tetrahydrodipicolinate + H2O <=> CoA + N-Succinyl-2-L-amino-6-oxoheptanedioate (R04365, EC 2.3.1.117). Catalysed by 2,3,4,5-tetrahydropyridine-2,6-dicarboxylate N-succinyltransferase: dapD (GXP74_31525).
(6) N-Succinyl-2-L-amino-6-oxoheptanedioate <=> N-Succinyl-LL-2,6-diaminoheptanedioate. N-Succinyl-LL-2,6-diaminoheptanedioate + 2-Oxoglutarate <=> N-Succinyl-2-L-amino-6-oxoheptanedioate + L-Glutamate (R04475, EC 2.6.1.17). Catalysed by acetylornithine/N-succinyldiaminopimelate aminotransferase: GXP74_13855; N-succinyldiaminopimelate aminotransferase: GXP74_38985.
(7) N-Succinyl-LL-2,6-diaminoheptanedioate <=> LL-2,6-Diaminoheptanedioate. N-Succinyl-LL-2,6-diaminoheptanedioate + H2O <=> Succinate + LL-2,6-Diaminoheptanedioate (R02734, EC 3.5.1.18). Catalysed by succinyl-diaminopimelate desuccinylase: GXP74_05265.
(8) LL-2,6-Diaminoheptanedioate <=> meso-2,6-Diaminoheptanedioate (R02735, EC 5.1.1.7). Catalysed by diaminopimelate epimerase: GXP74_32285.
(9) meso-2,6-Diaminoheptanedioate <=> L-Lysine. meso-2,6-Diaminoheptanedioate <=> L-Lysine + CO2 (R00451, EC 4.1.1.20). Catalysed by diaminopimelate decarboxylase: GXP74_17605, lysA (GXP74_34120), lysA (GXP74_39075).

Cobalamin biosynthesis, cobyrinate a,c-diamide => cobalamin (module M00122, complete in this genome):
(1) Cob(II)yrinate a,c diamide <=> Adenosyl cobyrinate a,c diamide. 2 ATP + 2 Cob(II)yrinate a,c diamide + [Reduced NADPH---hemoprotein reductase] <=> 2 Triphosphate + 2 Adenosyl cobyrinate a,c diamide + [Oxidized NADPH---hemoprotein reductase] (R12184, EC 2.5.1.17). Catalysed by cob(I)alamin adenosyltransferase: GXP74_34005; cob(I)alamin adenosyltransferase: cobO (GXP74_30740).
(2) Adenosyl cobyrinate a,c diamide <=> Adenosyl cobyrinate hexaamide. Adenosyl cobyrinate a,c diamide + 4 L-Glutamine + 4 ATP + 4 H2O <=> Adenosyl cobyrinate hexaamide + 4 L-Glutamate + 4 Orthophosphate + 4 ADP (R05225, EC 6.3.5.10). Catalysed by adenosylcobyric acid synthase: GXP74_30725.
(3) Adenosyl cobyrinate hexaamide <=> Adenosyl cobinamide. ATP + Adenosyl cobyrinate hexaamide + (R)-1-Aminopropan-2-ol <=> ADP + Orthophosphate + Adenosyl cobinamide (R07302, EC 6.3.1.10). Catalysed by adenosylcobinamide-phosphate synthase: GXP74_30720.
(4) Adenosyl cobinamide <=> Adenosyl cobinamide phosphate. Adenosyl cobinamide + ATP <=> Adenosyl cobinamide phosphate + ADP (R05221, EC 2.7.1.156). Catalysed by adenosylcobinamide kinase / adenosylcobinamide-phosphate guanylyltransferase: GXP74_09835. Alternatively: Adenosyl cobinamide + GTP <=> Adenosyl cobinamide phosphate + GDP (R06558, EC 2.7.1.156). Catalysed by adenosylcobinamide kinase / adenosylcobinamide-phosphate guanylyltransferase: GXP74_09835.
  Alternative to steps 3-4: Adenosyl cobyrinate hexaamide <=> Adenosyl cobinamide phosphate. Adenosyl cobyrinate hexaamide + D-1-Aminopropan-2-ol O-phosphate + ATP <=> Adenosyl cobinamide phosphate + ADP + Orthophosphate (R06529, EC 6.3.1.10). Catalysed by adenosylcobinamide-phosphate synthase: GXP74_30720.
(5) Adenosyl cobinamide phosphate <=> Adenosine-GDP-cobinamide. Adenosyl cobinamide phosphate + GTP <=> Adenosine-GDP-cobinamide + Diphosphate (R05222, EC 2.7.7.62). Catalysed by adenosylcobinamide kinase / adenosylcobinamide-phosphate guanylyltransferase: GXP74_09835.
(6) New starting compound: Dimethylbenzimidazole <=> N1-(5-Phospho-alpha-D-ribosyl)-5,6-dimethylbenzimidazole. Nicotinate D-ribonucleotide + Dimethylbenzimidazole <=> Nicotinate + N1-(5-Phospho-alpha-D-ribosyl)-5,6-dimethylbenzimidazole + H+ (R04148, EC 2.4.2.21). Catalysed by nicotinate-nucleotide--dimethylbenzimidazole phosphoribosyltransferase: cobT (GXP74_09830), cobT (GXP74_13895).
(7) N1-(5-Phospho-alpha-D-ribosyl)-5,6-dimethylbenzimidazole <=> alpha-Ribazole. N1-(5-Phospho-alpha-D-ribosyl)-5,6-dimethylbenzimidazole + H2O <=> alpha-Ribazole + Orthophosphate (R04594, EC 3.1.3.73). Catalysed by ribonuclease H / adenosylcobalamin/alpha-ribazole phosphatase: GXP74_08970.
(8) Adenosine-GDP-cobinamide + alpha-Ribazole <=> Cobamide coenzyme. Cobamide coenzyme + GMP <=> Adenosine-GDP-cobinamide + alpha-Ribazole (R05223, EC 2.7.8.26). Catalysed by adenosylcobinamide-GDP ribazoletransferase: GXP74_09825.

Gluconeogenesis, oxaloacetate => fructose-6P (module M00003, complete in this genome):
(1) Oxaloacetate <=> Phosphoenolpyruvate. GTP + Oxaloacetate <=> GDP + Phosphoenolpyruvate + CO2 (R00431, EC 4.1.1.32). Catalysed by phosphoenolpyruvate carboxykinase (GTP): GXP74_04875. Alternatively: ITP + Oxaloacetate <=> IDP + Phosphoenolpyruvate + CO2 (R00726, EC 4.1.1.32). Catalysed by phosphoenolpyruvate carboxykinase (GTP): GXP74_04875.
(2) Phosphoenolpyruvate <=> 2-Phospho-D-glycerate. Reaction R00658 (eno), as in step 9 of module M00001.
(3) 2-Phospho-D-glycerate <=> 3-Phospho-D-glycerate. Reaction R01518 (GXP74_37415), as in step 8 of module M00001.
(4) 3-Phospho-D-glycerate <=> 3-Phospho-D-glyceroyl phosphate. Reaction R01512 (GXP74_31190), as in step 7 of module M00001.
(5) 3-Phospho-D-glyceroyl phosphate <=> D-Glyceraldehyde 3-phosphate. Reaction R01061 (GXP74_22570, gap), as in step 6 of module M00001.
(6) D-Glyceraldehyde 3-phosphate <=> Glycerone phosphate. Reaction R01015 (GXP74_31185), as in step 5 of module M00001.
(7) Glycerone phosphate + D-Glyceraldehyde 3-phosphate <=> D-Fructose 1,6-bisphosphate. Reaction R01068 (GXP74_12860, fbaA), as in step 4 of module M00001.
(8) D-Fructose 1,6-bisphosphate <=> D-Fructose 6-phosphate. D-Fructose 1,6-bisphosphate + H2O <=> D-Fructose 6-phosphate + Orthophosphate (R00762, EC 3.1.3.11). Catalysed by fructose-1,6-bisphosphatase II: glpX (GXP74_05020).

C5 isoprenoid biosynthesis, non-mevalonate pathway (module M00096, complete in this genome):
(1) D-Glyceraldehyde 3-phosphate + Pyruvate <=> 1-Deoxy-D-xylulose 5-phosphate. Pyruvate + D-Glyceraldehyde 3-phosphate <=> 1-Deoxy-D-xylulose 5-phosphate + CO2 (R05636, EC 2.2.1.7). Catalysed by 1-deoxy-D-xylulose-5-phosphate synthase: dxs (GXP74_14430), dxs (GXP74_31460).
(2) 1-Deoxy-D-xylulose 5-phosphate <=> 2-C-Methyl-D-erythritol 4-phosphate. 2-C-Methyl-D-erythritol 4-phosphate + NADP+ <=> 1-Deoxy-D-xylulose 5-phosphate + NADPH + H+ (R05688, EC 1.1.1.267). Catalysed by 1-deoxy-D-xylulose-5-phosphate reductoisomerase: GXP74_32700.
(3) 2-C-Methyl-D-erythritol 4-phosphate <=> 4-(Cytidine 5'-diphospho)-2-C-methyl-D-erythritol. 2-C-Methyl-D-erythritol 4-phosphate + CTP <=> 4-(Cytidine 5'-diphospho)-2-C-methyl-D-erythritol + Diphosphate (R05633, EC 2.7.7.60). Catalysed by 2-C-methyl-D-erythritol 4-phosphate cytidylyltransferase: GXP74_37380.
(4) 4-(Cytidine 5'-diphospho)-2-C-methyl-D-erythritol <=> 2-Phospho-4-(cytidine 5'-diphospho)-2-C-methyl-D-erythritol. 4-(Cytidine 5'-diphospho)-2-C-methyl-D-erythritol + ATP <=> 2-Phospho-4-(cytidine 5'-diphospho)-2-C-methyl-D-erythritol + ADP (R05634, EC 2.7.1.148). Catalysed by 4-diphosphocytidyl-2-C-methyl-D-erythritol kinase: GXP74_35900.
(5) 2-Phospho-4-(cytidine 5'-diphospho)-2-C-methyl-D-erythritol <=> 2-C-Methyl-D-erythritol 2,4-cyclodiphosphate. 2-Phospho-4-(cytidine 5'-diphospho)-2-C-methyl-D-erythritol <=> 2-C-Methyl-D-erythritol 2,4-cyclodiphosphate + CMP (R05637, EC 4.6.1.12). Catalysed by 2-C-methyl-D-erythritol 2,4-cyclodiphosphate synthase: GXP74_37375.
(6) 2-C-Methyl-D-erythritol 2,4-cyclodiphosphate <=> 1-Hydroxy-2-methyl-2-butenyl 4-diphosphate. 2-C-Methyl-D-erythritol 2,4-cyclodiphosphate + 2 Reduced ferredoxin <=> 1-Hydroxy-2-methyl-2-butenyl 4-diphosphate + H2O + 2 Oxidized ferredoxin (R08689, EC 1.17.7.1). Catalysed by (E)-4-hydroxy-3-methylbut-2-enyl-diphosphate synthase: ispG (GXP74_14425), ispG (GXP74_32690). Alternatively: 1-Hydroxy-2-methyl-2-butenyl 4-diphosphate + H2O + Oxidized flavodoxin <=> 2-C-Methyl-D-erythritol 2,4-cyclodiphosphate + Reduced flavodoxin (R10859, EC 1.17.7.3). Catalysed by (E)-4-hydroxy-3-methylbut-2-enyl-diphosphate synthase: ispG.
(7) 1-Hydroxy-2-methyl-2-butenyl 4-diphosphate <=> Isopentenyl diphosphate. 1-Hydroxy-2-methyl-2-butenyl 4-diphosphate + 2 Reduced ferredoxin + 2 H+ <=> Isopentenyl diphosphate + 2 Oxidized ferredoxin + H2O (R05884, EC 1.17.7.4). Catalysed by 4-hydroxy-3-methylbut-2-en-1-yl diphosphate reductase: GXP74_05045.
(8) Isopentenyl diphosphate <=> Dimethylallyl diphosphate (R01123, EC 5.3.3.2). Catalysed by isopentenyl-diphosphate Delta-isomerase: idi (GXP74_12400).

Heme biosynthesis, bacteria, glutamyl-tRNA => coproporphyrin III => heme (module M00926, complete in this genome):
(1) L-Glutamyl-tRNA(Glu) <=> (S)-4-Amino-5-oxopentanoate. L-Glutamyl-tRNA(Glu) + NADPH + H+ <=> (S)-4-Amino-5-oxopentanoate + tRNA(Glu) + NADP+ (R04109, EC 1.2.1.70). Catalysed by glutamyl-tRNA reductase: GXP74_36675.
(2) (S)-4-Amino-5-oxopentanoate <=> 5-Aminolevulinate. 5-Aminolevulinate <=> (S)-4-Amino-5-oxopentanoate (R02272, EC 5.4.3.8). Catalysed by glutamate-1-semialdehyde 2,1-aminomutase: GXP74_32785, hemL (GXP74_36420).
(3) 5-Aminolevulinate <=> Porphobilinogen. 2 5-Aminolevulinate <=> Porphobilinogen + 2 H2O (R00036, EC 4.2.1.24). Catalysed by porphobilinogen synthase: hemB (GXP74_36660).
